A KEGG organism pathway
Organism: kgo
The steps and any description are KEGG's general ones. This genome's genes are matched to them by orthology.

Genes:
- CEW81_23535: preprotein translocase subunit SecE [K03073]
- CEW81_02950: preprotein translocase subunit SecG [K03075]
- secD (CEW81_19080): protein translocase subunit SecD [K03072]
- CEW81_19085: preprotein translocase subunit YajC [K03210]
- CEW81_25010: membrane protein insertase YidC [K03217]
- CEW81_20570: preprotein translocase subunit SecA [K03070; EC 7.4.2.8]
- ffs (CEW81_18780): signal recognition particle sRNA small type [K01983]
- CEW81_01615: signal recognition particle-docking protein FtsY [K03110]
- CEW81_23710: twin-arginine translocase subunit TatA [K03116]
- CEW81_15040: hypothetical protein [K03425]
- CEW81_17795: twin-arginine translocase subunit TatA [K03425]

Name of this pathway: Protein export - kgo
KEGG pathway kgo03060
Class: Genetic Information Processing > Folding, sorting and degradation
